AGORA2 Streptococcus pneumoniae GA19923: Glycerophospholipid metabolism
Organism: Streptococcus pneumoniae GA19923
110 reactions and 14 genes.

reaction | equation | compartment | EC | gene rule | PMID
AIHPDCOATA: 14-methyl-hexa-decanoyl-ACP[acyl-carrier-protein] transferase | 14-methyl-hexa-decanoyl-ACP + CoA <-> acyl carrier protein + fa12coa,Anteiso-C17:0 CoA Anteisoheptadecanoyl-CoA | cytosol | 2.3.1.180 | CN68_RS05415 | -
2MBCOATA: 2-methylbutanoyl-CoA[acyl-carrier-protein] transferase | 2-methylbutanoyl-CoA(4-) + acyl carrier protein <-> 2-methylbutanoyl-ACP,2-methylbutyryl-ACP + CoA | cytosol | 2.3.1.180 | CN68_RS05415 | -
AIPDCOATA: 12-methyl-tetra-decanoyl-ACP[acyl-carrier-protein] transferase | 12-methyl-tetra-decanoyl-ACP + CoA <-> acyl carrier protein + fa4coa,Anteiso-C15:0 CoA Anteisopentadecanoyl-CoA | cytosol | 2.3.1.180 | CN68_RS05415 | -
IBCOATA: 2-methylpropionyl-CoA[acyl-carrier-protein] transferase | acyl carrier protein + isobutyryl-CoA(4-) <-> 2-methylpropionyl-ACP,isobutyryl-ACP + CoA | cytosol | 2.3.1.180 | CN68_RS05415 | -
IHDCOATA: 14-methyl-pentadecanoyl-ACP[acyl-carrier-protein] transferase | 14-methyl-pentadecanoyl-ACP + CoA <-> acyl carrier protein + fa6coa,Iso-C16:0 CoA Isohexadecanoyl-CoA | cytosol | 2.3.1.180 | CN68_RS05415 | -
IHPDCOATA: 15-methyl-hexa-decanoyl-ACP[acyl-carrier-protein] transferase | 15-methyl-hexa-decanoyl-ACP + CoA <-> acyl carrier protein + fa11coa, Iso-C17:0 CoA Isoheptadecanoyl-CoA | cytosol | 2.3.1.180 | CN68_RS05415 | -
IPDCOATA: 13-methyl-tetra-decanoyl-ACP[acyl-carrier-protein] transferase | 13-methyl-tetra-decanoyl-ACP + CoA <-> acyl carrier protein + fa3coa,Iso-C15:0 CoA Isopentadecanoyl-CoA | cytosol | 2.3.1.180 | CN68_RS05415 | -
ITDCOATA: 12-methyl-tridecanoyl-ACP[acyl-carrier-protein] transferase | 12-methyl-tridecanoyl-ACP + CoA <-> acyl carrier protein + fa1coa,Iso-C14:0 CoA Isotetradecanoyl-CoA | cytosol | 2.3.1.180 | CN68_RS05415 | -
IVCOATA: 3-methylbutanoyl-CoA[acyl-carrier-protein] transferase | acyl carrier protein + Isovaleryl-CoA <-> 3-methylbutanoyl-ACP,isovaleryl-ACP + CoA | cytosol | 2.3.1.180 | CN68_RS05415 | -
PMTCOATA: hexadecanoyl-ACP[acyl-carrier-protein] transferase | CoA + Palmitoyl-ACP (n-C16:0ACP) <-> acyl carrier protein + Palmitoyl-CoA (n-C16:0CoA) | cytosol | 2.3.1.180 | CN68_RS05415 | -
STCOATA: stearyl-ACP[acyl-carrier-protein] transferase | CoA + Octadecanoyl-ACP (n-C18:0ACP) <-> acyl carrier protein + Stearoyl-CoA (n-C18:0CoA) | cytosol | 2.3.1.180 | CN68_RS05415 | -
TDCOATA: tetradecanoyl-ACP[acyl-carrier-protein] transferase | CoA + Myristoyl-ACP (n-C14:0ACP) <-> acyl carrier protein + Tetradecanoyl-CoA (n-C14:0CoA) | cytosol | 2.3.1.180 | CN68_RS05415 | -
G3PATI14: isotetradecanoyl-glycerol-3-phosphate O-acyltransferase | Glycerol 3-phosphate + H+ + fa1coa,Iso-C14:0 CoA Isotetradecanoyl-CoA -> 1-isotetradecanoyl-sn-glycerol 3-phosphate (12-methyl-tridecanoyl, iso-C14) + CoA | cytosol | 2.3.1.15 | CN68_RS03715 and CN68_RS09580 | -
G3PATI15: isopentadecanoyl-glycerol-3-phosphate O-acyltransferase | Glycerol 3-phosphate + H+ + fa3coa,Iso-C15:0 CoA Isopentadecanoyl-CoA -> 1-isopentadecanoyl-sn-glycerol 3-phosphate (13-methyl-tetradecanoyl, iso-C15) + CoA | cytosol | 2.3.1.15 | CN68_RS09580 and CN68_RS03715 | -
ACOAAGPATI17: isoheptadecanoyl-1-acylglycerol-3-phosphate O-acyltransferase | 1-isoheptadecanoyl-sn-glycerol 3-phosphate (15-methyl-hexadecanoyl, iso-C17) + fa11coa, Iso-C17:0 CoA Isoheptadecanoyl-CoA -> CoA + 1,2-diisoheptadecanoyl-sn-glycerol 3-phosphate (15-methyl-hexadecanoyl, iso-C17) | cytosol | 2.3.1.51 | - | -
DASYNI17: isoheptadecanoyl-phosphatidate cytidylyltransferase | CTP + H+ + 1,2-diisoheptadecanoyl-sn-glycerol 3-phosphate (15-methyl-hexadecanoyl, iso-C17) -> CDP-1,2-diisoheptadecanoylglycerol (15-methyl-hexadecanoyl, iso-C17) + Diphosphate | cytosol | 2.7.7.41 | CN68_RS04805 | -
PGSAI17: isoheptadecanoyl-CDPdiacylglycerolsn-glycerol-3-phosphate 3-phosphatidyltransferase | CDP-1,2-diisoheptadecanoylglycerol (15-methyl-hexadecanoyl, iso-C17) + Glycerol 3-phosphate -> CMP + H+ + Phosphatidylglycerophosphate (15-methyl-hexadecanoyl, iso-C17) | cytosol | 2.7.8.5 | CN68_RS13800 | -
PGPPI17: isoheptadecanoyl-Phosphatidylglycerophosphate phosphohydrolase | H2O + Phosphatidylglycerophosphate (15-methyl-hexadecanoyl, iso-C17) -> Phosphatidylglycerol (15-methyl-hexadecanoyl, iso-C17) + phosphate | cytosol | 3.1.3.27 | CN68_RS12050 | -
CLPNSI17: isoheptadecanoyl-cardiolipin synthase | 2 Phosphatidylglycerol (15-methyl-hexadecanoyl, iso-C17) <-> cardiolipin (15-methyl-hexadecanoyl, iso-C17) + Glycerol | cytosol | 2.7.8.- | CN68_RS04500 | -
CLPNS140: myristoyl-cardiolipin synthase | 2 Phosphatidylglycerol (ditetradecanoyl, n-C14:0) <-> cardiolipin (tetratetradecanoyl, n-C14:0) + Glycerol | cytosol | 2.7.8.- | CN68_RS04500 | -
CLPNS160: palmitoyl-cardiolipin synthase | 2 Phosphatidylglycerol (dihexadecanoyl, n-C16:0) <-> cardiolipin (tetrahexadecanoyl, n-C16:0) + Glycerol | cytosol | 2.7.8.- | CN68_RS04500 | -
CLPNS180: stearoyl-cardiolipin synthase | 2 Phosphatidylglycerol (dioctadecanoyl, n-C18:0) <-> cardiolipin (tetraoctadecanoyl, n-C18:0) + Glycerol | cytosol | 2.7.8.- | CN68_RS04500 | -
CLPNSAI15: anteisopentadecanoyl-cardiolipin synthase | 2 Phosphatidylglycerol (12-methyl-tetradecanoyl, anteiso-C15) <-> cardiolipin (12-methyl-tetradecanoyl, anteiso-C15) + Glycerol | cytosol | 2.7.8.- | CN68_RS04500 | -
CLPNSAI17: anteisoheptadecanoyl-cardiolipin synthase | 2 Phosphatidylglycerol (14-methyl-hexadecanoyl, anteiso-C17) <-> cardiolipin (14-methyl-hexadecanoyl, anteiso-C17) + Glycerol | cytosol | 2.7.8.- | CN68_RS04500 | -
CLPNSI14: isotetradecanoyl-cardiolipin synthase | 2 Phosphatidylglycerol (12-methyltridecanoyl, iso-C14) <-> cardiolipin (12-methyl-tridecanoyl, iso-C14) + Glycerol | cytosol | 2.7.8.- | CN68_RS04500 | -
CLPNSI15: isopentadecanoyl-cardiolipin synthase | 2 Phosphatidylglycerol (13-methyltetradecanoyl, iso-C15) <-> cardiolipin (13-methyl-tetradecanoyl, iso-C15) + Glycerol | cytosol | 2.7.8.- | CN68_RS04500 | -
CLPNSI16: isohexadecanoyl-cardiolipin synthase | 2 Phosphatidylglycerol (14-methylpentadecanoyl, iso-C16) <-> cardiolipin (14-methyl-pentadecanoyl, iso-C16) + Glycerol | cytosol | 2.7.8.- | CN68_RS04500 | -
GLYCDx: Glycerol dehydrogenase | Glycerol + NAD+ -> glycerone + H+ + NADH | cytosol | 1.1.1.6 | CN68_RS04765 | -
GLYK: Glycerol Kinase | ATP + Glycerol -> ADP + Glycerol 3-phosphate + H+ | cytosol | 2.7.1.30 | CN68_RS13605 | -
G3PAT120: glycerol-3-phosphate acyltransferase (C12:0) | Dodecanoyl-ACP (n-C12:0ACP) + Glycerol 3-phosphate -> 1-acyl-sn-glycerol 3-phosphate(2-) + acyl carrier protein | cytosol | 2.3.1.15 | CN68_RS03715 and CN68_RS09580 | -
G3PAT140: glycerol-3-phosphate acyltransferase (C14:0) | Glycerol 3-phosphate + Myristoyl-ACP (n-C14:0ACP) -> 1-tetradecanoyl-sn-glycerol 3-phosphate + acyl carrier protein | cytosol | 2.3.1.15 | CN68_RS03715 and CN68_RS09580 | -
G3PAT141: glycerol-3-phosphate acyltransferase (C14:1) | Glycerol 3-phosphate + cis-tetradec-7-enoyl-[acyl-carrier protein] (n-C14:1) -> 1-tetradec-7-enoyl-sn-glycerol 3-phosphate + acyl carrier protein | cytosol | 2.3.1.15 | CN68_RS09580 and CN68_RS03715 | -
G3PAT160: glycerol-3-phosphate acyltransferase (C16:0) | Glycerol 3-phosphate + Palmitoyl-ACP (n-C16:0ACP) -> 1-hexadecanoyl-sn-glycerol 3-phosphate + acyl carrier protein | cytosol | 2.3.1.15 | CN68_RS03715 and CN68_RS09580 | -
G3PAT161: glycerol-3-phosphate acyltransferase (C16:1) | Glycerol 3-phosphate + cis-hexadec-9-enoyl-[acyl-carrier protein] (n-C16:1) -> 1-hexadec-9-enoyl-sn-glycerol 3-phosphate + acyl carrier protein | cytosol | 2.3.1.15 | CN68_RS09580 and CN68_RS03715 | -
G3PAT180: glycerol-3-phosphate acyltransferase (C18:0) | Glycerol 3-phosphate + Octadecanoyl-ACP (n-C18:0ACP) -> 1-octadecanoyl-sn-glycerol 3-phosphate + acyl carrier protein | cytosol | 2.3.1.15 | CN68_RS03715 and CN68_RS09580 | -
AGPAT180: 1-octadecanoyl-sn-glycerol 3-phosphate O-acyltransferase (n-C18:0) | 1-octadecanoyl-sn-glycerol 3-phosphate + Octadecanoyl-ACP (n-C18:0ACP) -> acyl carrier protein + 1,2-dioctadecanoyl-sn-glycerol 3-phosphate | cytosol | 2.3.1.51 | - | -
DASYN180: CDP-diacylglycerol synthetase (n-C18:0) | CTP + H+ + 1,2-dioctadecanoyl-sn-glycerol 3-phosphate -> CDP-1,2-dioctadecanoylglycerol + Diphosphate | cytosol | 2.7.7.41 | CN68_RS04805 | -
PGSA180: Phosphatidylglycerol synthase (n-C18:0) | CDP-1,2-dioctadecanoylglycerol + Glycerol 3-phosphate -> CMP + H+ + Phosphatidylglycerophosphate (dioctadecanoyl, n-C18:0) | cytosol | 2.7.8.5 | CN68_RS13800 | -
PGPP180: phosphatidylglycerol phosphate phosphatase (n-C18:0) | H2O + Phosphatidylglycerophosphate (dioctadecanoyl, n-C18:0) -> Phosphatidylglycerol (dioctadecanoyl, n-C18:0) + phosphate | cytosol | 3.1.3.27 | CN68_RS12050 | -
PSSA180: Phosphatidylserine syntase (n-C18:0) | CDP-1,2-dioctadecanoylglycerol + L-serine -> CMP + H+ + phosphatidylserine (dioctadecanoyl, n-C18:0) | cytosol | 2.7.8.8 | - | -
PSD180: Phosphatidylserine decarboxylase (n-C18:0) | H+ + phosphatidylserine (dioctadecanoyl, n-C18:0) -> CO2 + phosphatidylethanolamine (dioctadecanoyl, n-C18:0) | cytosol | 4.1.1.65 | - | -
PAPA180: Phosphatidate phosphatase (n-C18:0) | H2O + 1,2-dioctadecanoyl-sn-glycerol 3-phosphate -> 1,2-Diacyl-sn-glycerol (dioctadecanoyl, n-C18:0) + phosphate | cytosol | 3.1.3.4 | - | -
DAGK180: diacylglycerol kinase (n-C18:0) | 1,2-Diacyl-sn-glycerol (dioctadecanoyl, n-C18:0) + ATP -> ADP + H+ + 1,2-dioctadecanoyl-sn-glycerol 3-phosphate | cytosol | 2.7.1.107 | CN68_RS09035 | -
G3PAT181: glycerol-3-phosphate acyltransferase (C18:1) | Glycerol 3-phosphate + cis-octadec-11-enoyl-[acyl-carrier protein] (n-C18:1) -> 1-octadec-11-enoyl-sn-glycerol 3-phosphate + acyl carrier protein | cytosol | 2.3.1.15 | CN68_RS03715 and CN68_RS09580 | -
G3PATAI15: anteisopentadecanoyl-glycerol-3-phosphate O-acyltransferase | fa4coa,Anteiso-C15:0 CoA Anteisopentadecanoyl-CoA + Glycerol 3-phosphate + H+ -> 1-anteisopentadecanoyl-sn-glycerol 3-phosphate (12-methyl-tetradecanoyl, anteiso-C15) + CoA | cytosol | 2.3.1.15 | CN68_RS03715 and CN68_RS09580 | -
G3PATAI17: anteisoheptadecanoyl-glycerol-3-phosphate O-acyltransferase | fa12coa,Anteiso-C17:0 CoA Anteisoheptadecanoyl-CoA + Glycerol 3-phosphate -> 1-anteisoheptadecanoyl-sn-glycerol 3-phosphate (14-methyl-hexadecanoyl, anteiso-C17) + CoA | cytosol | 2.3.1.15 | CN68_RS03715 and CN68_RS09580 | -
ACOAAGPATAI17: anteisoheptadecanoyl-1-acylglycerol-3-phosphate O-acyltransferase | 1-anteisoheptadecanoyl-sn-glycerol 3-phosphate (14-methyl-hexadecanoyl, anteiso-C17) + fa12coa,Anteiso-C17:0 CoA Anteisoheptadecanoyl-CoA -> CoA + 1,2-dianteisoheptadecanoyl-sn-glycerol 3-phosphate (14-methyl-hexadecanoyl, anteiso-C17) | cytosol | 2.3.1.51 | - | -
DASYNAI17: anteisoheptadecanoyl-phosphatidate cytidylyltransferase | CTP + H+ + 1,2-dianteisoheptadecanoyl-sn-glycerol 3-phosphate (14-methyl-hexadecanoyl, anteiso-C17) -> CDP-1,2-dianteisoheptadecanoylglycerol (14-methyl-hexadecanoyl, anteiso-C17) + Diphosphate | cytosol | 2.7.7.41 | CN68_RS04805 | -
PGSAAI17: anteisoheptadecanoyl-CDPdiacylglycerolsn-glycerol-3-phosphate 3-phosphatidyltransferase | CDP-1,2-dianteisoheptadecanoylglycerol (14-methyl-hexadecanoyl, anteiso-C17) + Glycerol 3-phosphate -> CMP + H+ + Phosphatidylglycerophosphate (14-methyl-hexadecanoyl, anteiso-C17) | cytosol | 2.7.8.5 | CN68_RS13800 | -
PGPPAI17: anteisoheptadecanoyl-Phosphatidylglycerophosphate phosphohydrolase | H2O + Phosphatidylglycerophosphate (14-methyl-hexadecanoyl, anteiso-C17) -> Phosphatidylglycerol (14-methyl-hexadecanoyl, anteiso-C17) + phosphate | cytosol | 3.1.3.27 | CN68_RS12050 | -
PSSAAI17: anteisoheptadecanoyl-CDPdiacylglycerol-serine O-phosphatidyltransferase | CDP-1,2-dianteisoheptadecanoylglycerol (14-methyl-hexadecanoyl, anteiso-C17) + L-serine -> CMP + H+ + Phosphatidylserine (14-methyl-hexadecanoyl, anteiso-C17) | cytosol | 2.7.8.8 | - | -
PSDAI17: anteisoheptadecanoyl-phosphatidylserine decarboxylase | H+ + Phosphatidylserine (14-methyl-hexadecanoyl, anteiso-C17) -> CO2 + Phosphatidylethanolamine (14-methyl-hexadecanoyl, anteiso-C17) | cytosol | 4.1.1.65 | - | -
PAAI17P: anteisoheptadecanoyl-phosphatidic acid phosphatase | H2O + 1,2-dianteisoheptadecanoyl-sn-glycerol 3-phosphate (14-methyl-hexadecanoyl, anteiso-C17) -> 1,2-Dianteisoheptadecanoyl-sn-glycerol + phosphate | cytosol | 3.1.3.4 | - | -
AIHDUDPMG: anteisoheptadecanoyl-UDP-glucosyltransferase (monoglucosyl) | 1,2-Dianteisoheptadecanoyl-sn-glycerol + UDPglucose <-> H+ + Monoglucosyl-1,2 dianteisoheptadecanoylglycerol + UDP | cytosol | - | - | -
AIHDUPDG: anteisoheptadecanoyl-UDP-glucosyltransferase (diglucosyl) | Monoglucosyl-1,2 dianteisoheptadecanoylglycerol + UDPglucose <-> Diglucosyl-1,2 dianteisoheptadecanoylglycerol + H+ + UDP | cytosol | - | - | -
IAHDGK: anteisoheptadecanoyl-Diacylglycerol kinase | 1,2-Dianteisoheptadecanoyl-sn-glycerol + ATP -> ADP + H+ + 1,2-dianteisoheptadecanoyl-sn-glycerol 3-phosphate (14-methyl-hexadecanoyl, anteiso-C17) | cytosol | 2.7.1.107 | CN68_RS09035 | -
G3PATI16: isohexadecanoyl-glycerol-3-phosphate O-acyltransferase | Glycerol 3-phosphate + H+ + fa6coa,Iso-C16:0 CoA Isohexadecanoyl-CoA -> 1-isohexadecanoyl-sn-glycerol 3-phosphate (14-methyl-pentadecanoyl, iso-C16) + CoA | cytosol | 2.3.1.15 | CN68_RS03715 and CN68_RS09580 | -
G3PATI17: isoheptadecanoyl-glycerol-3-phosphate O-acyltransferase | Glycerol 3-phosphate + fa11coa, Iso-C17:0 CoA Isoheptadecanoyl-CoA -> 1-isoheptadecanoyl-sn-glycerol 3-phosphate (15-methyl-hexadecanoyl, iso-C17) + CoA | cytosol | 2.3.1.15 | CN68_RS03715 and CN68_RS09580 | -
G3PCT: glycerol-3-phosphate cytidylyltransferase | CTP + Glycerol 3-phosphate + H+ -> CDPglycerol + Diphosphate | cytosol | 2.7.7.39 | - | -
G3PD1: Glycerol-3-Phosphate Dehydrogenase (NAD) | Glycerol 3-phosphate + NAD+ <-> Dihydroxyacetone phosphate + H+ + NADH | cytosol | 1.1.1.94 | CN68_RS13145 | -
G3PD2: glycerol-3-phosphate dehydrogenase (NADP) | Glycerol 3-phosphate + NADP+ -> Dihydroxyacetone phosphate + H+ + NADPH | cytosol | 1.1.1.94 | CN68_RS13145 | -
G3PO: glycerol 3 phosphate oxidase | Glycerol 3-phosphate + O2 -> Dihydroxyacetone phosphate + Hydrogen peroxide | cytosol | 1.1.3.21 | CN68_RS13600 | -
PGSA120: Phosphatidylglycerol synthase (n-C12:0) | CDP-1,2-didodecanoylglycerol + Glycerol 3-phosphate -> CMP + H+ + Phosphatidylglycerophosphate (didodecanoyl, n-C12:0) | cytosol | 2.7.8.5 | CN68_RS13800 | -
PGPP120: phosphatidylglycerol phosphate phosphatase (n-C14:0) | H2O + Phosphatidylglycerophosphate (didodecanoyl, n-C12:0) -> Phosphatidylglycerol (didodecanoyl, n-C12:0) + phosphate | cytosol | 3.1.3.27 | CN68_RS12050 | -
PGSA140: Phosphatidylglycerol synthase (n-C14:0) | CDP-1,2-ditetradecanoylglycerol + Glycerol 3-phosphate -> CMP + H+ + Phosphatidylglycerophosphate (ditetradecanoyl, n-C14:0) | cytosol | 2.7.8.5 | CN68_RS13800 | -
PGPP140: phosphatidylglycerol phosphate phosphatase (n-C14:0) | H2O + Phosphatidylglycerophosphate (ditetradecanoyl, n-C14:0) -> Phosphatidylglycerol (ditetradecanoyl, n-C14:0) + phosphate | cytosol | 3.1.3.27 | CN68_RS12050 | -
PGSA141: Phosphatidylglycerol synthase (n-C14:1) | CDP-1,2-ditetradec-7-enoylglycerol + Glycerol 3-phosphate -> CMP + H+ + Phosphatidylglycerophosphate (ditetradec-7-enoyl, n-C14:1) | cytosol | 2.7.8.5 | CN68_RS13800 | -
PGPP141: phosphatidylglycerol phosphate phosphatase (n-C14:1) | H2O + Phosphatidylglycerophosphate (ditetradec-7-enoyl, n-C14:1) -> Phosphatidylglycerol (ditetradec-7-enoyl, n-C14:1) + phosphate | cytosol | 3.1.3.27 | CN68_RS12050 | -
PGSA160: Phosphatidylglycerol synthase (n-C16:0) | CDP-1,2-dihexadecanoylglycerol + Glycerol 3-phosphate -> CMP + H+ + Phosphatidylglycerophosphate (dihexadecanoyl, n-C16:0) | cytosol | 2.7.8.5 | CN68_RS13800 | -
PGPP160: phosphatidylglycerol phosphate phosphatase (n-C16:0) | H2O + Phosphatidylglycerophosphate (dihexadecanoyl, n-C16:0) -> Phosphatidylglycerol (dihexadecanoyl, n-C16:0) + phosphate | cytosol | 3.1.3.27 | CN68_RS12050 | -
PGSA161: Phosphatidylglycerol synthase (n-C16:1) | CDP-1,2-dihexadec-9-enoylglycerol + Glycerol 3-phosphate -> CMP + H+ + Phosphatidylglycerophosphate (dihexadec-9-enoyl, n-C16:1) | cytosol | 2.7.8.5 | CN68_RS13800 | -
PGPP161: phosphatidylglycerol phosphate phosphatase (n-C16:1) | H2O + Phosphatidylglycerophosphate (dihexadec-9-enoyl, n-C16:1) -> Phosphatidylglycerol (dihexadec-9-enoyl, n-C16:1) + phosphate | cytosol | 3.1.3.27 | CN68_RS12050 | -
PGSA181: Phosphatidylglycerol synthase (n-C18:1) | CDP-1,2-dioctadec-11-enoylglycerol + Glycerol 3-phosphate -> CMP + H+ + Phosphatidylglycerophosphate (dioctadec-11-enoyl, n-C18:1) | cytosol | 2.7.8.5 | CN68_RS13800 | -
PGPP181: phosphatidylglycerol phosphate phosphatase (n-C18:1) | H2O + Phosphatidylglycerophosphate (dioctadec-11-enoyl, n-C18:1) -> Phosphatidylglycerol (dioctadec-11-enoyl, n-C18:1) + phosphate | cytosol | 3.1.3.27 | CN68_RS12050 | -
PGSAAI15: anteisopentadecanoyl-CDPdiacylglycerolsn-glycerol-3-phosphate 3-phosphatidyltransferase | CDP-1,2-dianteisopentadecanoylglycerol (12-methyl-tetradecanoyl, anteiso-C15) + Glycerol 3-phosphate -> CMP + H+ + Phosphatidylglycerophosphate (12-methyl-tetradecanoyl, anteiso-C15) | cytosol | 2.7.8.5 | CN68_RS13800 | -
PGPPAI15: anteisopentadecanoyl-Phosphatidylglycerophosphate phosphohydrolase | H2O + Phosphatidylglycerophosphate (12-methyl-tetradecanoyl, anteiso-C15) -> Phosphatidylglycerol (12-methyl-tetradecanoyl, anteiso-C15) + phosphate | cytosol | 3.1.3.27 | CN68_RS12050 | -
PGSAI14: isotetradecanoyl-CDPdiacylglycerolsn-glycerol-3-phosphate 3-phosphatidyltransferase | CDP-1,2-diisotetradecanoylglycerol (12-methyl-tridecanoyl, iso-C14) + Glycerol 3-phosphate -> CMP + H+ + Phosphatidylglycerophosphate (12-methyltridecanoyl, iso-C14) | cytosol | 2.7.8.5 | CN68_RS13800 | -
PGPPI14: isotetradecanoyl-Phosphatidylglycerophosphate phosphohydrolase | H2O + Phosphatidylglycerophosphate (12-methyltridecanoyl, iso-C14) -> Phosphatidylglycerol (12-methyltridecanoyl, iso-C14) + phosphate | cytosol | 3.1.3.27 | CN68_RS12050 | -
PGSAI15: isopentadecanoyl-CDPdiacylglycerolsn-glycerol-3-phosphate 3-phosphatidyltransferase | CDP-1,2-diisopentadecanoylglycerol (13-methyl-tetradecanoyl, iso-C15) + Glycerol 3-phosphate -> CMP + H+ + Phosphatidylglycerophosphate (13-methyltetradecanoyl, iso-C15) | cytosol | 2.7.8.5 | CN68_RS13800 | -
PGPPI15: isopentadecanoyl-Phosphatidylglycerophosphate phosphohydrolase | H2O + Phosphatidylglycerophosphate (13-methyltetradecanoyl, iso-C15) -> Phosphatidylglycerol (13-methyltetradecanoyl, iso-C15) + phosphate | cytosol | 3.1.3.27 | CN68_RS12050 | -
PGSAI16: isohexadecanoyl-CDPdiacylglycerolsn-glycerol-3-phosphate 3-phosphatidyltransferase | CDP-1,2-diisohexadecanoylglycerol (14-methyl-pentadecanoyl, iso-C16) + Glycerol 3-phosphate -> CMP + H+ + Phosphatidylglycerophosphate (14-methylpentadecanoyl, iso-C16) | cytosol | 2.7.8.5 | CN68_RS13800 | -
PGPPI16: isohexadecanoyl-Phosphatidylglycerophosphate phosphohydrolase | H2O + Phosphatidylglycerophosphate (14-methylpentadecanoyl, iso-C16) -> Phosphatidylglycerol (14-methylpentadecanoyl, iso-C16) + phosphate | cytosol | 3.1.3.27 | CN68_RS12050 | -
PSSAI17: isoheptadecanoyl-CDPdiacylglycerol-serine O-phosphatidyltransferase | CDP-1,2-diisoheptadecanoylglycerol (15-methyl-hexadecanoyl, iso-C17) + L-serine -> CMP + H+ + Phosphatidylserine (15-methyl-hexadecanoyl, iso-C17) | cytosol | 2.7.8.8 | - | -
PSDI17: isoheptadecanoyl-phosphatidylserine decarboxylase | H+ + Phosphatidylserine (15-methyl-hexadecanoyl, iso-C17) -> CO2 + Phosphatidylethanolamine (15-methyl-hexadecanoyl, iso-C17) | cytosol | 4.1.1.65 | - | -
PAI17P: isoheptadecanoyl-phosphatidic acid phosphatase | H2O + 1,2-diisoheptadecanoyl-sn-glycerol 3-phosphate (15-methyl-hexadecanoyl, iso-C17) -> 1,2-Diisoheptadecanoyl-sn-glycerol + phosphate | cytosol | 3.1.3.4 | - | -
IHDGK: isoheptadecanoyl-Diacylglycerol kinase | 1,2-Diisoheptadecanoyl-sn-glycerol + ATP -> ADP + H+ + 1,2-diisoheptadecanoyl-sn-glycerol 3-phosphate (15-methyl-hexadecanoyl, iso-C17) | cytosol | 2.7.1.107 | CN68_RS09035 | -
APAT: apolipoprotein N acyl transferase | Acetyl-CoA + H2O + 2,3,4,5-Tetrahydrodipicolinate <-> N Acetyl L 2 amino 6 oxopimelate + CoA | cytosol | 2.3.1.- | 760801.3.35.peg | -
DAGK120: diacylglycerol kinase (n-C12:0) | 1,2-Diacyl-sn-glycerol (didodecanoyl, n-C12:0) + ATP -> ADP + H+ + 1,2-didodecanoyl-sn-glycerol 3-phosphate | cytosol | 2.7.1.107 | CN68_RS09035 | -
DASYN120: CDP-diacylglycerol synthetase (n-C12:0) | CTP + H+ + 1,2-didodecanoyl-sn-glycerol 3-phosphate -> CDP-1,2-didodecanoylglycerol + Diphosphate | cytosol | 2.7.7.41 | CN68_RS04805 | -
DAGK140: diacylglycerol kinase (n-C14:0) | 1,2-Diacyl-sn-glycerol (ditetradecanoyl, n-C14:0) + ATP -> ADP + H+ + 1,2-ditetradecanoyl-sn-glycerol 3-phosphate | cytosol | 2.7.1.107 | CN68_RS09035 | -
DASYN140: CDP-diacylglycerol synthetase (n-C14:0) | CTP + H+ + 1,2-ditetradecanoyl-sn-glycerol 3-phosphate -> CDP-1,2-ditetradecanoylglycerol + Diphosphate | cytosol | 2.7.7.41 | CN68_RS04805 | -
DAGK141: diacylglycerol kinase (n-C14:1) | 1,2-Diacyl-sn-glycerol (ditetradec-7-enoyl, n-C14:1) + ATP -> ADP + H+ + 1,2-ditetradec-7-enoyl-sn-glycerol 3-phosphate | cytosol | 2.7.1.107 | CN68_RS09035 | -
DASYN141: CDP-diacylglycerol synthetase (n-C14:1) | CTP + H+ + 1,2-ditetradec-7-enoyl-sn-glycerol 3-phosphate -> CDP-1,2-ditetradec-7-enoylglycerol + Diphosphate | cytosol | 2.7.7.41 | CN68_RS04805 | -
DAGK160: diacylglycerol kinase (n-C16:0) | 1,2-Diacyl-sn-glycerol (dihexadecanoyl, n-C16:0) + ATP -> ADP + H+ + 1,2-dihexadecanoyl-sn-glycerol 3-phosphate | cytosol | 2.7.1.107 | CN68_RS09035 | -
DASYN160: CDP-diacylglycerol synthetase (n-C16:0) | CTP + H+ + 1,2-dihexadecanoyl-sn-glycerol 3-phosphate -> CDP-1,2-dihexadecanoylglycerol + Diphosphate | cytosol | 2.7.7.41 | CN68_RS04805 | -
DAGK161: diacylglycerol kinase (n-C16:1) | 1,2-Diacyl-sn-glycerol (dihexadec-9-enoyl, n-C16:1) + ATP -> ADP + H+ + 1,2-dihexadec-9-enoyl-sn-glycerol 3-phosphate | cytosol | 2.7.1.107 | CN68_RS09035 | -
DASYN161: CDP-diacylglycerol synthetase (n-C16:1) | CTP + H+ + 1,2-dihexadec-9-enoyl-sn-glycerol 3-phosphate -> CDP-1,2-dihexadec-9-enoylglycerol + Diphosphate | cytosol | 2.7.7.41 | CN68_RS04805 | -
DAGK181: diacylglycerol kinase (n-C18:1) | 1,2-Diacyl-sn-glycerol (dioctadec-11-enoyl, n-C18:1) + ATP -> ADP + H+ + 1,2-dioctadec-11-enoyl-sn-glycerol 3-phosphate | cytosol | 2.7.1.107 | CN68_RS09035 | -
DASYN181: CDP-diacylglycerol synthetase (n-C18:1) | CTP + H+ + 1,2-dioctadec-11-enoyl-sn-glycerol 3-phosphate -> CDP-1,2-dioctadec-11-enoylglycerol + Diphosphate | cytosol | 2.7.7.41 | CN68_RS04805 | -
GPDDA1: Glycerophosphodiester Phosphodiesterase (Glycerophosphocholine) | sn-Glycero-3-phosphocholine + H2O -> Choline + Glycerol 3-phosphate + H+ | cytosol | 3.1.4.2, 3.1.4.46 | CN68_RS08910 | -
GPDDA2: Glycerophosphodiester phosphodiesterase (Glycerophosphoethanolamine) | sn-Glycero-3-phosphoethanolamine + H2O -> Ethanolamine + Glycerol 3-phosphate + H+ | cytosol | 3.1.4.46 | CN68_RS08910 | -
GPDDA4: Glycerophosphodiester phosphodiesterase (Glycerophosphoglycerol) | Glycerophosphoglycerol + H2O -> Glycerol 3-phosphate + Glycerol + H+ | cytosol | 3.1.4.46 | CN68_RS08910 | -
IAPDGK: anteisopentadecanoyl-Diacylglycerol kinase | 1,2-Dianteisopentadecanoyl-sn-glycerol + ATP -> ADP + H+ + 1,2-dianteisopentadecanoyl-sn-glycerol 3-phosphate (12-methyl-tetradecanoyl, anteiso-C15) | cytosol | 2.7.1.107 | CN68_RS09035 | -
DASYNAI15: anteisopentadecanoyl-phosphatidate cytidylyltransferase | CTP + H+ + 1,2-dianteisopentadecanoyl-sn-glycerol 3-phosphate (12-methyl-tetradecanoyl, anteiso-C15) -> CDP-1,2-dianteisopentadecanoylglycerol (12-methyl-tetradecanoyl, anteiso-C15) + Diphosphate | cytosol | 2.7.7.41 | CN68_RS04805 | -
IHXDGK: isohexadecanoyl-Diacylglycerol kinase | 1,2-Diisohexadecanoyl-sn-glycerol + ATP -> ADP + H+ + 1,2-diisohexadecanoyl-sn-glycerol 3-phosphate (14-methyl-pentadecanoyl, iso-C16) | cytosol | 2.7.1.107 | CN68_RS09035 | -
DASYNI16: isohexadecanoyl-phosphatidate cytidylyltransferase | CTP + H+ + 1,2-diisohexadecanoyl-sn-glycerol 3-phosphate (14-methyl-pentadecanoyl, iso-C16) -> CDP-1,2-diisohexadecanoylglycerol (14-methyl-pentadecanoyl, iso-C16) + Diphosphate | cytosol | 2.7.7.41 | CN68_RS04805 | -
IPDGK: isopentadecanoyl-Diacylglycerol kinase | 1,2-Diisopentadecanoyl-sn-glycerol + ATP -> ADP + H+ + 1,2-diisopentadecanoyl-sn-glycerol 3-phosphate (13-methyl-tetradecanoyl, iso-C15) | cytosol | 2.7.1.107 | CN68_RS09035 | -
DASYNI15: isopentadecanoyl-phosphatidate cytidylyltransferase | CTP + H+ + 1,2-diisopentadecanoyl-sn-glycerol 3-phosphate (13-methyl-tetradecanoyl, iso-C15) -> CDP-1,2-diisopentadecanoylglycerol (13-methyl-tetradecanoyl, iso-C15) + Diphosphate | cytosol | 2.7.7.41 | CN68_RS04805 | -
ITDGK: isotetradecanoyl-Diacylglycerol kinase | 1,2-Diisotetradecanoyl-sn-glycerol + ATP -> ADP + H+ + 1,2-diisotetradecanoyl-sn-glycerol 3-phosphate (12-methyl-tridecanoyl, iso-C14) | cytosol | 2.7.1.107 | CN68_RS09035 | -
DASYNI14: isotetradecanoyl-phosphatidate cytidylyltransferase | CTP + H+ + 1,2-diisotetradecanoyl-sn-glycerol 3-phosphate (12-methyl-tridecanoyl, iso-C14) -> CDP-1,2-diisotetradecanoylglycerol (12-methyl-tridecanoyl, iso-C14) + Diphosphate | cytosol | 2.7.7.41 | CN68_RS04805 | -